SRR9222458.asm1 (Gibbons-Lab/2021_microbiome_course_data): Metabolite Repair
Organism: an organism or community that the file does not name
8 reactions and 2 genes.
The model file names no subsystems; reactions are grouped by the subsystem or pathway that their identifiers have in BiGG, VMH, KEGG or MetaCyc, so a group may be only a fragment of its pathway.

- H2O + NADH -> (R)-NADHX in the cytosol. NADH hydratase, encoded by k141_54_28 (can also be spontaneous).
- Adenosine 5'-(3-{5-[(2S)-5-carbamoyl-2-hydroxy-3,4-dihydropyridin-1-yl]-5-deoxy-?-D-ribofuranosyl} dihydrogen diphosphate) <-> (R)-NADHX in the cytosol. NADHX epimerase, encoded by k141_12_22.
- H2O + NADH -> Adenosine 5'-(3-{5-[(2S)-5-carbamoyl-2-hydroxy-3,4-dihydropyridin-1-yl]-5-deoxy-?-D-ribofuranosyl} dihydrogen diphosphate) in the cytosol. NADH hydratase, encoded by k141_54_28 (can also be spontaneous).
- ADP + Adenosine 5'-(3-{5-[(2S)-5-carbamoyl-2-hydroxy-3,4-dihydropyridin-1-yl]-5-deoxy-?-D-ribofuranosyl} dihydrogen diphosphate) -> AMP + H+ + NADH + Phosphate in the cytosol. NADHX dehydratase, encoded by k141_12_22.
- H2O + NADPH -> (R)-NADPHX in the cytosol. NADPH hydratase, encoded by k141_54_28 (can also be spontaneous).
- (R)-NADPHX <-> (S)-NADPHX in the cytosol. NADPHX epimerase, encoded by k141_12_22.
- ADP + (S)-NADPHX -> AMP + H+ + NADPH + Phosphate in the cytosol. NADPHX dehydratase, encoded by k141_12_22.
- H2O + NADPH -> (S)-NADPHX in the cytosol. NADPH hydratase, encoded by k141_54_28 (can also be spontaneous).